EMBL GEMs Enterococcus dispar ATCC 51266, a genome-scale metabolic model of Enterococcus dispar ATCC 51266: subsystems with one or two reactions
The model file names no subsystems; reactions are grouped by the subsystem or pathway that their identifiers have in BiGG, VMH, KEGG or MetaCyc, so a group may be only a fragment of its pathway.

1. 3 Hydroxyacyl ACPCoA Transacylase
   (R)-3-Hydroxyhexanoyl-[acyl-carrier protein] + CoA <-> Acyl carrier protein + (R)-Hydroxyhexanoyl-CoA  (cytosol)
2. 3R  3 Hydroxyacyl CoANADP oxidoreductase, EC 1.1.1.36
   3-Oxohexanoyl-CoA + H+ + NADPH <-> NADP+ + (R)-Hydroxyhexanoyl-CoA  (cytosol)
   Genes: ymfI [WP_016173142_1]
Subsystem: PHAs Metabolism

1. 3-oxoadipyl-CoA thiolase, EC 2.3.1.174
   CoA + 3-Oxoadipyl-CoA -> Acetyl-CoA + Succinyl-CoA  (cytosol)
   Genes: RK01_RS13440 [WP_016171679_1]
Subsystem: Benzoate degradation

1. Acetolactate decarboxylase, EC 4.1.1.5
   (S)-2-Acetolactate + H+ -> CO2 + R Acetoin  (cytosol)
   Genes: budA [WP_016171943_1]
Subsystem: Carbohydrate Metabolism

1. [acyl-carrier-protein] phosphodiesterase, EC 3.1.4.14
   Acyl carrier protein + H2O -> Apoprotein + H+ + Pantetheine 4'-phosphate  (cytosol)
   Genes: RK01_RS12725 [WP_016173692_1]
Subsystem: Vitamins & Cofactor Biosynthesis

1. Acylphosphatase (2), EC 3.6.1.7
   Acetyl phosphate + H2O -> Acetate + H+ + Phosphate  (cytosol)
   Genes: RK01_RS06150 [WP_016172425_1]
Subsystem: Pyruvate Met

1. Adenylate kinase (d form)
   DAMP + DATP <-> 2 DADP  (cytosol)
   Genes: RK01_RS11970 [WP_016173539_1]
Subsystem: Nucleotides

1. Phosphoribosylaminoimidazole carboxylase  ATP dependent
   5-amino-1-(5-phospho-D-ribosyl)imidazole + ATP + CO2 + H2O -> 5-amino-1-(5-phospho-D-ribosyl)imidazole-4-carboxylate + ADP + 2 H+ + Phosphate  (cytosol)
   Genes: purE [WP_016171738_1] and WP_016171739.1
Subsystem: Purine metabolism (De novo)

1. L-alanine dehydrogenase, EC 1.4.1.1
   L-Alanine + H2O + NAD+ -> H+ + NADH + Ammonium + Pyruvate  (cytosol)
   Genes: ald [WP_016171390_1]
2. Ornithine transacetylase, EC 2.3.1.35
   N2-Acetyl-L-ornithine + L-Glutamate <-> N-Acetyl-L-glutamate + Ornithine  (cytosol)
   Genes: RK01_RS07845 [WP_016172758_1] or argJ [WP_016172891_1]
Subsystem: Amino Acid Metabolism

1. Alcohol dehydrogenase  glycerol  NADP, EC 1.1.1.72
   D-Glyceraldehyde + H+ + NADPH -> Glycerol + NADP+  (cytosol)
   Genes: RK01_RS13180 [WP_016173781_1]
2. Dihydroxyacetone kinase, EC 2.7.1.29
   ATP + Dihydroxyacetone -> ADP + Dihydroxyacetone phosphate + H+  (cytosol)
   Genes: dhaK [WP_016173757_1]
Subsystem: Glycerolipid metabolism

1. Benzoate CoA ligase, EC 6.2.1.25
   ATP + CoA + 4 H+ + Benzoate -> AMP + Diphosphate + Benzoyl-CoA  (cytosol)
2. Benzoylsuccinyl-CoA thiolase
   CoA + 4 H+ + O-Succinylbenzoyl-CoA <-> Succinyl-CoA + Benzoyl-CoA  (cytosol)
Subsystem: Aromatic Compound degradation

1. Carbamate kinase, EC 2.7.2.2
   ATP + CO2 + Ammonium <-> ADP + Carbamoyl phosphate + 2 H+  (cytosol)
   Genes: arcC [WP_016172227_1] or arcC [WP_016172592_1]
2. Nitrite Reductase (Menaquinole-8, periplasm)
   3 Menaquinol 8 [cytosol] + 2 H+ [periplasm] + Nitrite [periplasm] -> 3 Menaquinone 8 [cytosol] + 2 H2O [periplasm] + Ammonium [periplasm]
Subsystem: Nitrogen metabolism

1. Cellobiose phosphorylase, EC 2.4.1.20
   Phosphate + Cellobiose <-> D-Glucose 1-phosphate + D-Glucose  (cytosol)
   Genes: RK01_RS10250 [WP_016173215_1]
Subsystem: Cellulose Metabolism

1. CHOLINE-SULFATASE-RXN, EC 3.1.6.6
   H2O + Choline sulfate -> Choline + H+ + Sulfate  (cytosol)
   Genes: RK01_RS02030 [WP_016171640_1]
Subsystem: Alternate Carbon and Nitrogen source, Amines and Polyamines Metabolism

1. Deoxyadenosine kinase, EC 2.7.1.76
   ATP + Deoxyadenosine -> ADP + DAMP + H+  (cytosol)
   Genes: WP_016173742.1
2. Nucleoside diphosphate kinase  ATPIDP, EC 2.7.4.6
   ATP + IDP -> ADP + ITP  (cytosol)
   Genes: ndk [WP_016172453_1]
Subsystem: Purine metabolism

1. 2-dehydro-3-deoxy-D-gluconate transport via proton symport, reversible
   2-Dehydro-3-deoxy-D-gluconate [extracellular space] + H+ [extracellular space] <-> 2-Dehydro-3-deoxy-D-gluconate [cytosol] + H+ [cytosol]
2. D sorbitol transport in via proton symport
   H+ [extracellular space] + D-Sorbitol [extracellular space] -> H+ [cytosol] + D-Sorbitol [cytosol]
   Genes: RK01_RS07320 [WP_016172656_1]
Subsystem: Secondary transporters

1. 1,2-Dihydroxy-1,2-dihydrophenylacetyl-CoA Hydratase/Isomerase/Ketothiolase complex
   CoA + 2 H2O + 1,2-Dihydroxy-1,2-dihydrophenylacetyl-CoA -> (3S)-3-Hydroxyadipyl-CoA + Acetyl-CoA + H+ + H2  (cytosol)
Subsystem: Phenylacetyl-CoA pathway

1. Fatty acid biosynthesis (n-C20:0)
   3 H+ + Malonyl-[acyl-carrier protein] + 2 NADPH + Octadecanoyl-ACP (n-C18:0ACP) -> Acyl carrier protein + CO2 + H2O + 2 NADP+ + Eicosanoyl-ACP (n-C20:0)  (cytosol)
Subsystem: Fatty acid synthesis

1. D Fructose 1 phosphate D glyceraldehyde 3 phosphate lyase, EC 4.1.2.13
   D-Fructose 1-phosphate <-> Dihydroxyacetone phosphate + D-Glyceraldehyde  (cytosol)
   Genes: RK01_RS07470 [WP_016172687_1]
2. D sorbitol dehydrogenase  D fructose producing, EC 1.1.1.15
   NAD+ + D-Sorbitol -> D-Fructose + H+ + NADH  (cytosol)
Subsystem: Fructose and mannose metabolism

1. FmnRD dependent monooxygenase  methanesulfonate
   Methanesulfonate + O2 + Flavin mononucleotide reduced -> Formaldehyde + FMN + H+ + H2O + Sulfite  (cytosol)
2. Sulfite reductase  NADPH2, EC 1.8.1.2
   4 H+ + 3 NADPH + Sulfite -> 3 H2O + Hydrogen sulfide + 3 NADP+  (cytosol)
   Genes: RK01_RS06510 [WP_016172497_1]
Subsystem: Phosphate and sulfur

1. Quinon:iron(III) oxidoreductase
   2 Fe3+ [extracellular space] + Ubiquinol [cytosol] -> 2 Fe2+ [extracellular space] + 2 H+ [extracellular space] + Ubiquinone [cytosol]
2. NAD:FAD oxidoreductase
   FADH2 + 2 NAD+ + Ferredoxin (reduced form 4:2) <-> FAD + 2 NADH + Ferredoxin (oxidized form 4:2)  (cytosol)
Subsystem: Energy Metabolism

1. Glycine-cleavage complex, EC 1.4.4.2
   Glycine + H+ + Lipoylprotein -> CO2 + S Aminomethyldihydrolipoylprotein  (cytosol)
2. Dihydrolipoamide dehydrogenase
   NAD+ + Dihydrolipoyl carrier protein LarG -> H+ + NADH + Lipoyl carrier protein LarG  (cytosol)
   Genes: RK01_RS07070 [WP_016172610_1] and RK01_RS08350 [WP_016172857_1]
Subsystem: Glycine, serine and threonine metabolism

1. Glycine cleavage complex, EC 2.1.2.10
   5,6,7,8-Tetrahydrofolate + S Aminomethyldihydrolipoylprotein -> 5,10-Methylenetetrahydrofolate + Ammonium + Dihydrolipolprotein  (cytosol)
Subsystem: One carbon pool by folate

1. Glucan hydrolysis by beta-1,4- and beta-1,3 glucosidase
   3 H2O + Beta-1,3/1,4-glucan (Barley, n=4, Glc beta1->3,4 Glc) -> 4 D-Glucose  (cytosol)
   Genes: RK01_RS11155 [WP_016173383_1]
2. Glucan hydrolysis by beta-1,4- and beta-1,3 glucosidase
   5 H2O + Beta-1,3/1,4-glucan (Barley, n=6, Glc beta1->3,4 Glc) -> 6 D-Glucose  (cytosol)
   Genes: RK01_RS11155 [WP_016173383_1]
Subsystem: Glucan Metabolism

1. 4-aminobutyrate/glutamate antiport
   4-Aminobutanoate [cytosol] + L-Glutamate [extracellular space] <-> L-Glutamate [cytosol] + 4-Aminobutanoate [extracellular space]
   Genes: RK01_RS11225 [WP_016173391_1]
Subsystem: Putative Transporters

1. Glycolate oxidase, EC 1.1.3.15
   Glycolate + O2 -> Glyoxylate + Hydrogen peroxide  (cytosol)
   Genes: RK01_RS08545 [WP_016172894_1]
Subsystem: Glyoxylate and dicarboxylate metabolism

1. Glutathione peridoxase, EC 1.11.1.9
   2 Reduced glutathione + Hydrogen peroxide -> Oxidized glutathione + 2 H2O  (cytosol)
   Genes: RK01_RS07215 [WP_016172635_1]
Subsystem: Glutathione metabolism

1. Inositol 2-dehydrogenase, EC 1.1.1.18
   Myo-Inositol + NAD+ -> H+ + NADH + 2-Inosose  (cytosol)
   Genes: RK01_RS10645 [WP_016173293_1]
2. Pyruvate,phosphate dikinase., EC 2.7.9.1
   ATP + Phosphate + Pyruvate -> AMP + H+ + Phosphoenolpyruvate + Diphosphate  (cytosol)
   Genes: WP_016171622.1
Subsystem: Central Metabolism

1. Lactate dehydrogenase
   Menaquinol 8 + 2 Pyruvate + Dihydrolipoyl carrier protein LarG <-> 2 D-Lactate + Menaquinone 8 + Lipoyl carrier protein LarG  (cytosol)
Subsystem: Anaplerotic Pathway

1. Laminaribiase
   H2O + Laminaribiose -> 2 D-Glucose  (cytosol)
   Genes: RK01_RS11155 [WP_016173383_1]
Subsystem: Laminarine Metabolism

1. Malic enzyme (NAD), EC 1.1.1.39
   L-Malate + NAD+ -> CO2 + NADH + Pyruvate  (cytosol)
   Genes: WP_016172829.1
2. Inorganic diphosphatase, EC 3.6.1.1
   H2O + Diphosphate -> H+ + 2 Phosphate  (cytosol)
   Genes: RK01_RS02450 [WP_016171705_1] or RK01_RS07875 [WP_016172764_1]
Subsystem: Anaplerotic Reactions

1. Metanesulfonate reductase  NADPH2, EC 1.8.2.2
   3 H2O + 3 NADP+ + Methanethiol <-> 4 H+ + Methanesulfonate + 3 NADPH  (cytosol)
Subsystem: Sulfur metabolism

1. NAPRTase, EC 2.4.2.11
   H+ + Nicotinate + 5-Phospho-alpha-D-ribose 1-diphosphate -> Nicotinate D-ribonucleotide + Diphosphate  (cytosol)
   Genes: RK01_RS00580 [WP_016171349_1]
Subsystem: Nicotinate and nicotinamide metabolism

1. Nucleoside-triphosphatase (ATP), EC 3.6.4.9
   ATP + H2O -> ADP + H+ + Phosphate  (cytosol)
   Genes: dnaK [WP_016171898_1] or ftsH [WP_016173038_1] or rsgA [WP_016173061_1]
2. ATP maintenance requirement, EC 3.6.1.15, 3.6.1.3, 3.6.1.5
   ATP + H2O -> ADP + H+ + Phosphate  (cytosol)
   Genes: none (spontaneous)
Subsystem: Biomass and maintenance functions

1. Pyruvate carboxylase, EC 6.4.1.1
   ATP + Bicarbonate + Pyruvate -> ADP + H+ + Oxaloacetate + Phosphate  (cytosol)
   Genes: dut [WP_016171567_1] or RK01_RS02745 [WP_016171765_1] or RK01_RS12140 [WP_016173572_1]
2. Pyruvate dehydrogenase (dihydrolipoamide dehydrogenase) reversible, EC 1.8.1.4
   NAD+ + Dihydrolipoamide -> H+ + NADH + Lipoamide  (cytosol)
   Genes: lpdA [WP_016171759_1] or RK01_RS07070 [WP_016172610_1] or RK01_RS13265 [WP_016173798_1]
Subsystem: TCA cycle

1. Pyruvate dehydrogenase (lipoamide), EC 1.2.4.1
   H+ + Pyruvate + Lipoamide -> CO2 + S-Acetyldihydrolipoamide  (cytosol)
   Genes: RK01_RS13265 [WP_016173798_1]
2. Pyruvate dehydrogenase (dihydrolipoamide) reversible, EC 2.3.1.12
   CoA + S-Acetyldihydrolipoamide <-> Acetyl-CoA + Dihydrolipoamide  (cytosol)
Subsystem: Gluconeogenesis

1. Phenylacetyl-CoA oxygenase/reductase
   H2 + O2 + Phenylacetyl-CoA -> 1,2-Dihydroxy-1,2-dihydrophenylacetyl-CoA  (cytosol)
Subsystem: Phenylalanine metabolism

1. RBK Dr, EC 2.7.1.16, 2.7.1.47
   ATP + D-Ribulose -> ADP + H+ + D-Ribulose 5-phosphate  (cytosol)
Subsystem: Pentose and glucuronate interconversions

1. Serine-pyruvate aminotransferase, EC 2.6.1.51
   Pyruvate + L-Serine <-> L-Alanine + Hydroxypyruvate  (cytosol)
Subsystem: Alanine, aspartate and glutamate metabolism

1. DTDP-4-dehydrorhamnose reductase, EC 1.1.1.133
   DTDP-L-rhamnose + NADP+ <-> DTDP-4-dehydro-6-deoxy-L-mannose + H+ + NADPH  (cytosol)
   Genes: rfbD [WP_016172784_1]
Subsystem: Lipopolysaccharide biosynthesis

1. Hydrogen peroxide reductase (thioredoxin), EC 1.11.1.16
   Hydrogen peroxide + Reduced thioredoxin -> 2 H2O + Oxidized thioredoxin  (cytosol)
   Genes: (trxA [WP_016171423_1] and tpx [WP_016172713_1]) or (ahpC [WP_016172048_1] and RK01_RS13230 [WP_016173791_1])
Subsystem: Cofactor and Prosthetic Group Metabolism

1. L-allo-Threonine Aldolase, EC 4.1.2.5
   L-Allo-threonine -> Acetaldehyde + Glycine  (cytosol)
   Genes: glyA [WP_016172864_1]
2. Threonine aldolase, EC 4.1.2.5
   L-Threonine -> Acetaldehyde + Glycine  (cytosol)
   Genes: glyA [WP_016172864_1]
Subsystem: Glycine, serine, alanine, and threonine metabolism

1. L-threonine transport via ABC system
   ATP [cytosol] + H2O [cytosol] + L-Threonine [extracellular space] -> ADP [cytosol] + H+ [cytosol] + Phosphate [cytosol] + L-Threonine [cytosol]
   Genes: RK01_RS01355 [WP_016171505_1] and RK01_RS01360 [WP_016171506_1] and RK01_RS01365 [WP_016171507_1] and RK01_RS01370 [WP_016171508_1] and RK01_RS01375 [WP_016171509_1]
Subsystem: ATP-driven transport

1. Thiaminase, EC 3.5.99.2
   H2O + Thiamin -> 4-Amino-5-hydroxymethyl-2-methylpyrimidine + 4-Methyl-5-(2-hydroxyethyl)-thiazole + H+  (cytosol)
Subsystem: Thiamine metabolism

1. Tryptophan transaminase, EC 2.6.1.27
   2-Oxoglutarate + L-Tryptophan <-> L-Glutamate + Indolepyruvate  (cytosol)
   Genes: opp4B [WP_016173558_1]
Subsystem: Tryptophan metabolism

1. UDP-N-acetyl-D-glucosamine 2-epimerase (Hydrolysis), EC 5.1.3.7
   H2O + UDP-N-acetyl-D-glucosamine -> N-Acetyl-D-mannosamine + H+ + UDP  (cytosol)
   Genes: wecB [WP_016171753_1]
Subsystem: Aminosugar metabolism